SRR9206179.asm1 (Gibbons-Lab/2021_microbiome_course_data): Galactose metabolism
Organism: an organism or community that the file does not name
5 reactions and 4 genes.
The model file names no subsystems; reactions are grouped by the subsystem or pathway that their identifiers have in BiGG, VMH, KEGG or MetaCyc, so a group may be only a fragment of its pathway.

1. Galactose-6-phosphate isomerase
   D-Galactose 6-phosphate <=> D-Tagatose 6-phosphate  (cytosol)

2. CT6PT
   CTP + D-Tagatose 6-phosphate => CDP + H+ + D-Tagatose 1,6-biphosphate  (cytosol)
   Genes: k141_75_188

3. UT6PT
   D-Tagatose 6-phosphate + UTP => H+ + D-Tagatose 1,6-biphosphate + UDP  (cytosol)
   Genes: k141_75_188

4. Aldose 1-epimerase (galactose), EC 5.1.3.3
   Beta D-Galactose => D-Galactose  (cytosol)
   Genes: k141_15_2 or k141_89_171

5. Raffinose galactohydrolase, EC 3.2.1.22
   H2O + Raffinose => D-Galactose + Sucrose  (cytosol)
   Genes: k141_79_43